The Consensus Genome-Scale Metabolic Model of Yeast (hongzhonglu/digital_cell_course): Tryptophan metabolism
Organism: Saccharomyces cerevisiae S288C
13 reactions and 12 genes.

1. aldehyde dehydrogenase (indole-3-acetaldehyde, NAD), EC 1.2.1.5
   H2O + indol-3-ylacetaldehyde + NAD → 2 H+ + indole-3-acetate + NADH  (mitochondrion)
   Genes: ALD4 [YOR374W]

2. aldehyde dehydrogenase (indole-3-acetaldehyde, NADP), EC 1.2.1.5
   H2O + indol-3-ylacetaldehyde + NADP(+) → 2 H+ + indole-3-acetate + NADPH  (mitochondrion)
   Genes: ALD5 [YER073W] or ALD4 [YOR374W]
   Evidence: PMID 9675847

3. indole-3-pyruvate decarboxylase, EC 4.1.1.-, 4.1.1.1, 4.1.1.43, 4.1.1.74
   H+ + indole-3-pyruvate → CO2 + indol-3-ylacetaldehyde  (cytoplasm)
   Genes: PDC6 [YGR087C] or PDC1 [YLR044C] or PDC5 [YLR134W]
   Evidence: PMID 12902239

4. aldehyde dehydrogenase (indole-3-acetaldehyde, NADP), EC 1.2.1.4
   H2O + indol-3-ylacetaldehyde + NADP(+) → 2 H+ + indole-3-acetate + NADPH  (cytoplasm)
   Genes: ALD6 [YPL061W]

5. Indole-3-acetaldehyde:NAD+ oxidoreductase, EC 1.2.1.3
   H2O + indol-3-ylacetaldehyde + NAD → 2 H+ + indole-3-acetate + NADH  (cytoplasm)
   Genes: HFD1 [YMR110C]
   Note: added after new annotation (PR #142)

6. L-tryptophan:oxygen 2,3-oxidoreductase (decyclizing), EC 1.13.11.52
   L-tryptophan + oxygen → N-formyl-L-kynurenine  (cytoplasm)
   Genes: BNA2 [YJR078W]
   Evidence: PMID 12062417

7. N-formyl-L-kynurenine amidohydrolase, EC 3.5.1.9
   H2O + N-formyl-L-kynurenine → formate + H+ + L-kynurenine  (cytoplasm)
   Genes: BNA7 [YDR428C]
   Evidence: PMID 18205391

8. kynurenine 3-monooxygenase, EC 1.14.13.9
   H+ + L-kynurenine + NADPH + oxygen → 3-hydroxy-L-kynurenine + H2O + NADP(+)  (cytoplasm)
   Genes: BNA4 [YBL098W]
   Evidence: PMID 12062417

9. 3-hydroxy-L-kynurenine hydrolase, EC 3.7.1.3
   3-hydroxy-L-kynurenine + H2O → 3-hydroxyanthranilate + H+ + L-alanine  (cytoplasm)
   Genes: BNA5 [YLR231C]
   Note: model.S(601,40) curated (PR #222)

10. 3-hydroxyanthranilate 3,4-dioxygenase, EC 1.13.11.6
   3-hydroxyanthranilate + oxygen → 2-amino-3-carboxymuconate-6-semialdehyde  (cytoplasm)
   Genes: BNA1 [YJR025C]
   Evidence: PMID 9539135
   Note: KEGG ID curated (PR #220) | model.S(601,42) curated (PR #222)

11. spontaneous 2-amino-3-carboxymuconate-6-semialdehyde to quinolinate
   2-amino-3-carboxymuconate-6-semialdehyde → H+ + H2O + quinolinate  (cytoplasm)
   Evidence: PMID 18205391
   Note: model.S(601,849) curated (PR #222)

12. spontaneous kynurenic acid to quinaldic acid
   2 H+ + NADPH + kynurenic acid → H2O + NADP(+) + quinaldic acid  (cytoplasm)
   Evidence: PMID 18205391
   Note: MetaNetX ID curated (PR #220) | KEGG ID curated (PR #220) | model.S(951,848) curated (PR #222) | model.S(955,848) curated (PR #222) | model.S(610,848) curated (PR #222) | model.S(601,848) curated (PR #222)

13. 5-Hydroxyindoleacetaldehyde:NAD+ oxidoreductase, EC 1.2.1.3
   H2O + NAD + 5-Hydroxyindoleacetaldehyde ⇌ 2 H+ + NADH + 5-Hydroxyindoleacetate  (cytoplasm)
   Genes: HFD1 [YMR110C]
   Note: added after new annotation (PR #142) | model.S(601,3662) curated (PR #222)

Genes: BNA5, BNA1, ALD4, ALD6, ALD5, PDC6, PDC1, PDC5, BNA4, BNA2, BNA7, HFD1